MetaCyc:salicylate biosynthesis I in an organism or community that the file does not name
Subsystem of Model Exported from COBRA Toolbox (emilpaulitz/PCM), a genome-scale metabolic model of an organism or community that the file does not name. It holds 4 reactions and 2 genes.

1. chorismate hydroxymutase, EC 5.4.4.2
   2 H+, proton + Chorismate + 2.85024 prot_Q9M9V6 → Isochorismate  (chloroplast)
   Genes: At1g18870

2. chorismate hydroxymutase (reversible), EC 5.4.4.2
   Isochorismate + 9.62747 prot_Q9M9V6 → 2 H+, proton + Chorismate  (chloroplast)
   Genes: At1g18870

3. chorismate hydroxymutase, EC 5.4.4.2
   2 H+, proton + Chorismate + 2.85887 prot_Q9S7H8 → Isochorismate  (chloroplast)
   Genes: At1g74710

4. chorismate hydroxymutase (reversible), EC 5.4.4.2
   Isochorismate + 9.65664 prot_Q9S7H8 → 2 H+, proton + Chorismate  (chloroplast)
   Genes: At1g74710